One subsystem of Model Exported from COBRA Toolbox (emilpaulitz/PCM), a genome-scale metabolic model of an organism or community that the file does not name: 8 reactions and 2 genes.

1. ATP:pyridoxal 5'-phosphotransferase, EC 2.7.1.35
   Adenosine 5-triphosphate + H+, proton + Pyridoxal + 0.447474 prot_standard => Adenosine 5-diphosphate + Pyridoxal phosphate  (chloroplast)
   Note: Imported from aragem model, gpr from Uniprot

2. pyridoxamine-5'-phosphate:oxygen oxidoreductase (deaminating), EC 1.4.3.5
   H2O, water + O2, oxygen + H+, proton + Pyridoxamine phosphate + 0.499798 prot_Q9LTX3 => Pyridoxal phosphate + Hydrogen peroxide + Ammonia  (chloroplast)
   Genes: At5g49970
   Note: Imported from aragem model, gpr from Uniprot

3. pyridoxine 5'-phosphate:oxygen oxidoreductase, EC 1.4.3.5
   O2, oxygen + Pyridoxine phosphate + 0.499798 prot_Q9LTX3 => Pyridoxal phosphate + Hydrogen peroxide  (chloroplast)
   Genes: At5g49970
   Note: Imported from aragem model, gpr from Uniprot

4. pyridoxine:NADP+ 4-oxidoreductase, EC 1.1.1.65
   NADP+ + Pyridoxine + 3.7271 prot_Q56Y42 => NADPH + H+, proton + Pyridoxal  (chloroplast)
   Genes: At5g53580
   Note: Imported from aragem model, gpr from Uniprot

5. pyridoxine:NADP+ 4-oxidoreductase (reversible), EC 1.1.1.65
   NADPH + H+, proton + Pyridoxal + 0.756709 prot_Q56Y42 => NADP+ + Pyridoxine  (chloroplast)
   Genes: At5g53580
   Note: Imported from aragem model, gpr from Uniprot

6. ATP:pyridoxine 5'-phosphotransferase, EC 2.7.1.35
   Adenosine 5-triphosphate + H+, proton + Pyridoxine + 0.447474 prot_standard => Adenosine 5-diphosphate + Pyridoxine phosphate  (chloroplast)
   Note: Imported from aragem model, gpr from Uniprot

7. pyridoxine-5'-phosphate phosphohydrolase, EC 3.1.3.74
   H2O, water + Pyridoxine phosphate + 0.447474 prot_standard => Orthophosphate + 2 H+, proton + Pyridoxine  (chloroplast)
   Note: Imported from aragem model, gpr from Uniprot

8. ATP:pyridoxal 5'-phosphotransferase, EC 2.7.1.35
   Adenosine 5-triphosphate + H+, proton + Pyridoxamine + 0.447474 prot_standard => Adenosine 5-diphosphate + Pyridoxamine phosphate  (chloroplast)
   Note: Imported from aragem model, gpr from Uniprot

Subsystem: MetaCyc:pyridoxal 5'-phosphate salvage II (plants)